Organism: Bos taurus
Category: Metabolite Pathway / Metabolic
Propagated by homology from SMP0032105

## Description
A triglyceride (TG, triacylglycerol, TAG, or triacylglyceride) is an ester derived from glycerol and three fatty acids. Triglycerides are the main constituents of body fat in humans and other animals, as well as vegetable fat. They are also present in the blood to enable the bidirectional transference of adipose fat and blood glucose from the liver, and are a major component of human skin oils. (Wikipedia) De novo biosynthesis of triglycerides is also known as the phosphatidic acid pathway, and it is mainly associated with the liver and adipose tissue. All membrane-localized enzymes are coloured dark green in the image. First, dihydroxyacetone phosphate (or glycerone phosphate) from glycolysis is used by the cytosolic enzyme glycerol-3-phosphate dehydrogenase [NAD(+)] to synthesize sn-glycerol 3-phosphate. Second, the mitochondrial outer membrane enzyme glycerol-3-phosphate acyltransferase esterifies an acyl-group to the sn-1 position of sn-glycerol 3-phosphate to form 1-acyl-sn-glycerol 3-phosphate (lysophosphatidic acid or LPA). The next three steps are localized to the endoplasmic reticulum membrane. The enzyme 1-acyl-sn-glycerol-3-phosphate acyltransferase converts LPA into phosphatidic acid (1,2-diacyl-sn-glycerol 3-phosphate) by esterifying an acyl-group to the sn-2 position of the glycerol backbone. Next, magnesium-dependent phosphatidate phosphatase catalyzes the conversion of phosphatidic acid into diacylglycerol. Last, the enzyme diacylglycerol O-acyltransferase synthesizes triacylglycerol from diacylglycerol and a fatty acyl-CoA.

## References
PMID 16305752, PMID 16276094, PMID 11860120, PMID 19393038, PMID 11827942, PMID 12077321

Pathway: De Novo Triacylglycerol Biosynthesis TG(10:0/i-13:0/a-17:0) (SMP0158853)